One subsystem of 329854.497 (emmamglass/ProbioticsAndWomensHealth), a genome-scale metabolic model of Bacteroides intestinalis: 27 reactions and 26 genes.
The model file names no subsystems; reactions are grouped by the subsystem or pathway that their identifiers have in BiGG, VMH, KEGG or MetaCyc, so a group may be only a fragment of its pathway.
Identifiers like bis:DXK01_003050 are KEGG genes, often of other species, which seem to stand in for this genome's matching genes.

reaction | equation | compartment | EC | gene rule | PMID
N-acetyl-L-citrulline amidohydrolase | N-Acetyl-L-citrulline + H2O <-> Acetate + Citrulline | cytosol | 3.5.1.16 | bis:DXK01_003050 | -
2-N-acetyl-L-ornithine amidohydrolase | N-Acetylornithine + H2O <-> Ornithine + Acetate | cytosol | 3.5.1.14, 3.5.1.16 | bis:DXK01_003050 | -
ARGINASE-RXN | H2O + L-Arginine <-> Ornithine + Urea | cytosol | 3.5.3.1 | bcel:BcellWH2_04767 | -
L-erythro-4-Hydroxyglutamate:NAD+ oxidoreductase | 4-Hydroxy-L-glutamate + NADH + 2 H+ <-> L-4-Hydroxyglutamatesemialdehyde + H2O + NAD | cytosol | 1.5.1.12, 1.5.99.8 | bis:DXK01_006590 | -
4-Guanidinobutanamide amidohydrolase | 4-Guanidinobutanamide + H2O -> 4-Guanidinobutanoate + NH3 | cytosol | 3.5.1.4 | vei:Veis_0353 or lagg:B0E33_10030 | -
2-N-acetyl-L-ornithine:2-oxoglutarate 5-aminotransferase | 2-Oxoglutarate + N-Acetylornithine <-> 2-Acetamido-5-oxopentanoate + L-Glutamate | cytosol | 2.6.1.11 | bis:DXK01_002170 | -
Amino-Acid N-Acetyltransferase | Acetyl-CoA + L-Glutamate -> N-Acetyl-L-glutamate + CoA + H+ | cytosol | 2.3.1.1 | ade:Adeh_1022 or acp:A2cp1_1084 | -
ACETYLGLUTKIN-RXN | ATP + N-Acetyl-L-glutamate <-> n-acetylglutamyl-phosphate + ADP | cytosol | 2.7.2.8 | bis:DXK01_003490 | -
N-Acetyl-G-Glutamyl-Phosphate Reductase, Irreversible, Mitochondrial | NADPH + H+ + n-acetylglutamyl-phosphate <-> NADP + Phosphate + 2-Acetamido-5-oxopentanoate | cytosol | 1.2.1.38 | bis:DXK01_002165 | -
L-Glutamate 5-semialdehyde:NAD+ oxidoreductase | H2O + NAD + L-Glutamate5-semialdehyde <-> NADH + L-Glutamate + 2 H+ | cytosol | 1.2.1.88, 1.5.1.12 | bis:DXK01_006590 | -
L-erythro-4-Hydroxyglutamate:2-oxoglutarate aminotransferase | (2S,4R)-2-amino-4-hydroxypentanedioate + 2-Oxoglutarate <-> (2R)-2-hydroxy-4-oxopentanedioate + L-Glutamate | cytosol | 2.6.1.1, 2.6.1.23 | bis:DXK01_014800 or bis:DXK01_001665 or tta:Theth_1270 | -
ATP-L-glutamate 5-phosphotransferase | ATP + L-Glutamate <-> ADP + L-Glutamyl 5-phosphate | cytosol | 2.7.2.11 | bis:DXK01_002380 | -
Glutamate-5-Semialdehyde Dehydrogenase, Glyoxysome | L-Glutamyl 5-phosphate + NADPH + H+ -> L-Glutamate5-semialdehyde + NADP + Phosphate | cytosol | 1.2.1.41 | bis:DXK01_002575 | -
Creatinine amidohydrolase | Creatinine + H2O <-> Creatine | cytosol | 3.5.2.10 | bis:DXK01_018720 | -
carbamoyl-phosphate:N2-succinyl-L-ornithine carbamoyltransferase | N2-Succinyl-L-ornithine + Carbamoylphosphate -> N-Succinyl-L-citrulline + Phosphate + H+ | cytosol | 2.1.3.11 | bis:DXK01_002580 | -
ARGDC | L-Arginine + H+ <-> Agmatine + CO2 | cytosol | 4.1.1.19 | bis:DXK01_003495 | -
AGMATINE-DEIMINASE-RXN | H2O + Agmatine -> NH3 + N-Carbamoylputrescine | cytosol | 3.5.3.12 | bhf:C3V43_03630 | -
N-Carbamoylputrescine amidohydrolase | N-Carbamoylputrescine + H2O + 2 H+ -> CO2 + NH3 + Putrescine | cytosol | 3.5.1.53 | bis:DXK01_015915 | -
Acetyl-Coa:Putrescine N-Acetyltransferase | Putrescine + Acetyl-CoA -> N-Acetylputrescine + CoA + H+ | cytosol | 2.3.1.57 | hli:HLI_15210 or bis:DXK01_017615 | -
carboxyspermidine carboxy-lyase (spermidine-forming) | (2S)-2-amino-5-[(3-aminopropyl)amino]pentanoate + H+ -> Spermidine + CO2 | cytosol | 4.1.1.-, 4.1.1.96 | bis:DXK01_017680 | -
carboxynorspermidine carboxy-lyase (norspermidine-forming) | (2S)-2-amino-4-[(3-aminopropyl)amino]butanoate + H+ -> Bis(3-aminopropyl)amine + CO2 | cytosol | 4.1.1.-, 4.1.1.96 | bis:DXK01_017680 | -
rxn05124 | gamma-L-Glutamylputrescine + H2O + O2 -> gamma-glutamyl-gamma-butyraldehyde + NH3 + H2O2 | cytosol | 1.4.3.-, 1.4.3.M3 | bcoh:BC6307_06830 | -
1-pyrroline-5-carboxylate reductase | L-Proline + NADP <-> NADPH + 2 H+ + 1-Pyrroline-5-carboxylate | cytosol | 1.5.1.2 | bis:DXK01_002175 | -
1-pyrroline-5-carboxylate reductase | NAD + L-Proline <-> NADH + 2 H+ + 1-Pyrroline-5-carboxylate | cytosol | 1.5.1.2 | bis:DXK01_002175 | -
HPROa | trans-4-Hydroxy-L-proline + NAD <-> 3-Hydroxy-L-1-pyrroline-5-carboxylate + NADH + 2 H+ | cytosol | 1.5.1.2 | bis:DXK01_002175 | -
L-hydroxyproline dehydrogenase (NADP) | NADP + trans-4-Hydroxy-L-proline <-> NADPH + 2 H+ + 3-Hydroxy-L-1-pyrroline-5-carboxylate | cytosol | 1.5.1.2 | bis:DXK01_002175 | -
Creatinine iminohydrolase | H2O + H+ + Creatinine <-> N-Methylhydantoin + NH3 | cytosol | 3.5.4.1, 3.5.4.21 | loki:Lokiarch_40350 | -

Genes: bis:DXK01_002575, ade:Adeh_1022, acp:A2cp1_1084, bis:DXK01_003050, hli:HLI_15210, bis:DXK01_017615, bis:DXK01_003490, bis:DXK01_006590, vei:Veis_0353, lagg:B0E33_10030, bis:DXK01_002170, bis:DXK01_018720, bis:DXK01_002580, bis:DXK01_003495, bis:DXK01_017680, bis:DXK01_014800, bis:DXK01_001665, tta:Theth_1270, bcoh:BC6307_06830, bis:DXK01_002380, bis:DXK01_015915, bcel:BcellWH2_04767, bis:DXK01_002175, loki:Lokiarch_40350, bhf:C3V43_03630, bis:DXK01_002165

Subsystem: Arginine and proline metabolism